One subsystem of Andres (Talon-Jost/SynCom), a genome-scale metabolic model of an organism or community that the file does not name: 10 reactions and 12 genes.

- 3-Hydroxypropanoyl-CoA <=> H2O + Acrylyl-CoA in the cytosol. 3-Hydroxypropionyl-CoA hydro-lyase (EC 4.2.1.17), encoded by gnl_DSMZ_unitig_0_quiver_consensus_2001733_2003865 or gnl_DSMZ_unitig_0_quiver_consensus_2122759_2124903 or gnl_DSMZ_unitig_0_quiver_consensus_2864392_2865180.
- H2O + 3-Hydroxypropanoyl-CoA => 2 H+ + CoA + Hydracrylic acid in the cytosol. rxn02260 (EC 3.1.2.4), encoded by gnl_DSMZ_unitig_0_quiver_consensus_1621547_1620483 or gnl_DSMZ_unitig_0_quiver_consensus_3614170_3615195.
- NAD + Hydracrylic acid <=> H+ + NADH + 3-Oxopropanoate in the cytosol. 3-hydroxypropanoate:NAD+ oxidoreductase (EC 1.1.1.59), encoded by gnl_DSMZ_unitig_0_quiver_consensus_2514133_2512916 or gnl_DSMZ_unitig_0_quiver_consensus_3346288_3347871 or gnl_DSMZ_unitig_0_quiver_consensus_3923670_3925262 or gnl_DSMZ_unitig_0_quiver_consensus_6531133_6532788.
- NAD + CoA + 3-Oxopropanoate => CO2 + NADH + Acetyl-CoA in the cytosol. 3-Oxopropanoate:NAD+ oxidoreductase (decarboxylating, CoA-acetylating) (EC 1.2.1.18), encoded by gnl_DSMZ_unitig_0_quiver_consensus_4062040_4060589 or gnl_DSMZ_unitig_0_quiver_consensus_819213_820655 or gnl_DSMZ_unitig_0_quiver_consensus_839593_841008.
- NADP + CoA + 3-Oxopropanoate => CO2 + NADPH + Acetyl-CoA in the cytosol. 3-Oxopropanoate:NADP+ oxidoreductase (decarboxylating, CoA-acetylating) (EC 1.2.1.18), encoded by gnl_DSMZ_unitig_0_quiver_consensus_4062040_4060589 or gnl_DSMZ_unitig_0_quiver_consensus_819213_820655 or gnl_DSMZ_unitig_0_quiver_consensus_839593_841008.
- NADP + CoA + 3-Oxopropanoate <=> H+ + NADPH + Malonyl-CoA in the cytosol. 3-oxopropanoate:NADP+ oxidoreductase (CoA-malonylating) (EC 1.2.1.18), encoded by gnl_DSMZ_unitig_0_quiver_consensus_4062040_4060589 or gnl_DSMZ_unitig_0_quiver_consensus_819213_820655 or gnl_DSMZ_unitig_0_quiver_consensus_839593_841008.
- H2O + 3-Hydroxypropanoyl-CoA => 2 H+ + CoA + Hydracrylic acid in the cytosol. rxn02261 (EC 3.1.2.4), encoded by gnl_DSMZ_unitig_0_quiver_consensus_1621547_1620483 or gnl_DSMZ_unitig_0_quiver_consensus_3614170_3615195.
- H2O + 3-Hydroxyisobutyryl-CoA => 2 H+ + CoA + 3-Hydroxyisobutyrate in the cytosol. 3-Hydroxy-2-methylpropanoyl-CoA hydrolase (EC 3.1.2.4), encoded by gnl_DSMZ_unitig_0_quiver_consensus_1621547_1620483 or gnl_DSMZ_unitig_0_quiver_consensus_3614170_3615195.
- H2O + (S)-3-Hydroxyisobutyryl-CoA => H+ + CoA + 3-Hydroxyisobutyrate in the cytosol. (S)-3-Hydroxyisobutyryl-CoA hydrolase (EC 3.1.2.4), encoded by gnl_DSMZ_unitig_0_quiver_consensus_1621547_1620483 or gnl_DSMZ_unitig_0_quiver_consensus_3614170_3615195.
- H2O + 3-Hydroxyisobutyryl-CoA => 2 H+ + CoA + (2R)-3-hydroxy-2-methylpropanoate in the cytosol. 3-Hydroxy-2-methylpropanoyl-CoA hydrolase (EC 3.1.2.4), encoded by gnl_DSMZ_unitig_0_quiver_consensus_1621547_1620483 or gnl_DSMZ_unitig_0_quiver_consensus_3614170_3615195.

Subsystem: acrylate degradation